AGORA2 Escherichia coli B41: Purine catabolism
Organism: Escherichia coli B41
17 reactions and 24 genes.

1. 5aizc decarboxylase (5AIZCDC), EC 4.1.1.21
   5-amino-1-(5-phospho-D-ribosyl)imidazole-4-carboxylate + H+ → 5-amino-1-(5-phospho-D-ribosyl)imidazole + CO2  (cytosol)
   Genes: (ECB41_RS22955 and ECB41_RS22960) or ECB41_RS22955 or ECB41_RS22960

2. 5-Hydroxyisourate amidohydrolase (5HISAH)
   5-Hydroxyisourate + H2O ⇌ 5-Hydroxy-2-oxo-4-ureido-2,5-dihydro-1H-imidazole-5-carboxylate + H+  (cytosol)
   Genes: ECB41_RS19995 or WP_000126534.1

3. Adenosine Deaminase (ADA), EC 3.5.4.4
   Adenosine + H2O + H+ → Inosine + Ammonium  (cytosol)
   Genes: ECB41_RS16715 or WP_000567490.1

4. Purine-Nucleoside Phosphorylase (Inosine) (PUNP5), EC 2.4.2.1, 2.4.2.15
   Inosine + phosphate ⇌ Hypoxanthine + alpha-D-Ribose 1-phosphate  (cytosol)
   Genes: ECB41_RS00795 or ECB41_RS13000 or (WP_000084573.1 or WP_000224877.1)

5. Purine-Nucleoside Phosphorylase (Deoxyinosine) (PUNP6), EC 2.4.2.1, 2.4.2.4
   Deoxyinosine + phosphate ⇌ 2-Deoxy-D-ribose 1-phosphate + Hypoxanthine  (cytosol)
   Genes: ECB41_RS00795 or ECB41_RS13000 or (WP_000084573.1 or WP_000224877.1)

6. Purine-Nucleoside Phosphorylase (Deoxyadenosine) (PUNP2), EC 2.4.2.1
   2-deoxyadenosine + phosphate ⇌ 2-Deoxy-D-ribose 1-phosphate + Adenine  (cytosol)
   Genes: ECB41_RS00795 or ECB41_RS13000 or (WP_000084573.1 or WP_000224877.1)

7. Purine-Nucleoside Phosphorylase (Deoxyguanosine) (PUNP4), EC 2.4.2.1, 2.4.2.4
   Deoxyguanosine + phosphate ⇌ 2-Deoxy-D-ribose 1-phosphate + Guanine  (cytosol)
   Genes: ECB41_RS00795 or ECB41_RS13000 or (WP_000084573.1 or WP_000224877.1)

8. Guanine Deaminase (GUAD), EC 3.5.4.3
   Guanine + H2O + H+ → Ammonium + Xanthine  (cytosol)
   Genes: (ECB41_RS10630 or WP_001336279.1) or (WP_000567490.1 or ECB41_RS16715)

9. Xanthine phosphoribosyltransferase, reversible (XPPTr), EC 2.4.2.22, 2.4.2.8
   Diphosphate + Xanthosine 5-phosphate ⇌ 5-Phospho-alpha-D-ribose 1-diphosphate + Xanthine  (cytosol)
   Genes: ECB41_RS00115 or ECB41_RS06075 or WP_001291990.1

10. Xanthine:NAD+ Oxidoreductase (r0502), EC 1.17.1.4
   H2O + NAD+ + Xanthine → H+ + NADH + Urate  (cytosol)
   Genes: ECB41_RS05585 or (ECB41_RS10710 and ECB41_RS10705 and ECB41_RS10715)

11. Purine-Nucleoside Phosphorylase (Guanosine) (PUNP3), EC 2.4.2.1, 2.4.2.15
   Guanosine + phosphate ⇌ Guanine + alpha-D-Ribose 1-phosphate  (cytosol)
   Genes: ECB41_RS00795 or ECB41_RS13000 or (WP_000224877.1 or WP_000084573.1)

12. Purine nucleoside:orthophosphate ribosyltransferase (PNSDOPRT)
   Nebularine + phosphate ⇌ Purine + alpha-D-Ribose 1-phosphate  (cytosol)
   Genes: WP_000084573.1 or WP_000224877.1

13. adenosine hydrolase (ADNUC), EC 3.2.2.8
   Adenosine + H2O → Adenine + D-ribose  (cytosol)
   Genes: ECB41_RS00575 or ECB41_RS14145

14. allantoinase (ALLTN), EC 3.5.2.5
   Allantoin + H2O → allantoate + H+  (cytosol)
   Genes: ECB41_RS22905

15. 5-Nucleotidase (IMP) (NTD11), EC 3.1.3.5, 3.1.3.99
   H2O + IMP → Inosine + phosphate  (cytosol)
   Genes: ECB41_RS22765

16. ureidoglycolate dehydrogenase (URDGLYCD), EC 1.1.1.154
   NAD+ + (-)-Ureidoglycolate → H+ + NADH + Oxalureate  (cytosol)
   Genes: ECB41_RS22930 or ECB41_RS22930

17. (S)-urdglyc[c]:nad[c]P+ oxidoreductase (URDGLYCR), EC 1.1.1.154
   NADP+ + (-)-Ureidoglycolate ⇌ H+ + NADPH + Oxalureate  (cytosol)
   Genes: ECB41_RS22930 or ECB41_RS22930

Genes: ECB41_RS22955, ECB41_RS22960, ECB41_RS19995, WP_000126534.1, ECB41_RS16715, WP_000567490.1, ECB41_RS00575, ECB41_RS14145, ECB41_RS22905, ECB41_RS10630, WP_001336279.1, ECB41_RS22765, WP_000084573.1, WP_000224877.1, ECB41_RS00795, ECB41_RS13000, ECB41_RS22930, ECB41_RS00115, ECB41_RS06075, WP_001291990.1, ECB41_RS05585, ECB41_RS10710, ECB41_RS10705, ECB41_RS10715